sbicolor_plastidial_model_duplicated (samseaver/omic_amn_mm): oleate biosynthesis I (plants)
Organism: an organism or community that the file does not name
5 reactions and 10 genes.
The model file names no subsystems; reactions are grouped by the subsystem or pathway that their identifiers have in BiGG, VMH, KEGG or MetaCyc, so a group may be only a fragment of its pathway.

- Oleate + ATP + CoA => cis-octadec-9-enoyl-coa + PPi + AMP + H+ in the d0. acyl coa transferase (c18:1(c9)) (EC 6.2.1.3), encoded by Sobic.008G051300 or Sobic.005G054900.
- O-(S-(9Z)-octadecenoylpantetheine-4'-phosphoryl)-L-serine residue + H2O + H+ => Oleate + ACP in the d0. Acyl-[acyl-carrier protein] hydrolase (EC 3.1.2.14), encoded by Sobic.010G180400 or Sobic.002G256900 or Sobic.002G256800 or Sobic.010G033300 or Sobic.004G088100.
- Oleate + ACP => O-(S-(9Z)-octadecenoylpantetheine-4'-phosphoryl)-L-serine residue + H2O + H+ in the d0. Acyl-[acyl-carrier protein] hydrolase (EC 3.1.2.14), no gene assigned.
- 2 H2O + O-(S-(9Z)-octadecenoylpantetheine-4'-phosphoryl)-L-serine residue + Oxidized-ferredoxins => O2 + Stearoyl-[acyl-carrier protein] + Reduced-ferredoxins in the d0. RXN-7903 (EC 1.14.19.2), no gene assigned.
- O2 + Stearoyl-[acyl-carrier protein] + Reduced-ferredoxins => 2 H2O + O-(S-(9Z)-octadecenoylpantetheine-4'-phosphoryl)-L-serine residue + Oxidized-ferredoxins in the d0. RXN-7903 (EC 1.14.19.2), encoded by Sobic.006G048700 or Sobic.004G153300 or Sobic.003G404000.

Genes: Sobic.008G051300, Sobic.005G054900, Sobic.010G180400, Sobic.002G256900, Sobic.002G256800, Sobic.010G033300, Sobic.004G088100, Sobic.006G048700, Sobic.004G153300, Sobic.003G404000